A KEGG organism pathway
Organism: Chlamydia trachomatis RC-L2/55 (Prokaryotes > Bacteria > Chlamydiota > Chlamydia)
Projected from a reference pathway through KEGG orthologs, so not all of it need apply to this organism.
Only part of this genome's gene assignments is listed here.

Reactions
- Nicotinate D-ribonucleotide => Nicotinate D-ribonucleoside. Nicotinate D-ribonucleotide + H2O <=> Nicotinate D-ribonucleoside + Orthophosphate (R03346, EC 3.1.3.5). Catalysed by 5'/3'-nucleotidase: surE (CTRC55_01125).
- Nicotinamide D-ribonucleotide => Nicotinamide-beta-riboside. Nicotinamide D-ribonucleotide + H2O <=> Nicotinamide-beta-riboside + Orthophosphate (R02323, EC 3.1.3.5). Catalysed by 5'/3'-nucleotidase: surE.

Name of this pathway: Nicotinate and nicotinamide metabolism - Chlamydia trachomatis RC-L2/55
KEGG pathway ctrc00760
Class: Metabolism > Metabolism of cofactors and vitamins
